Pyrimidine synthesis in Salmonella enterica subsp enterica serovar Paratyphi C strain
Subsystem of AGORA2 Salmonella enterica subsp enterica serovar Paratyphi C strain, a genome-scale metabolic model of Salmonella enterica subsp enterica serovar Paratyphi C strain, version 2.01. It holds 23 reactions and 22 genes.

reaction | equation | compartment | EC | gene rule | PMID
Carbamoyl-Phosphate Synthase (Glutamine-Hydrolysing) | 2 ATP + L-glutamine + Water + Bicarbonate => 2 ADP + Carbamoyl phosphate + L-glutamate + 2 proton + hydrogenphosphate | cytosol | 6.3.5.5 | 476213.4.131_4.peg or 476213.4.132_1.peg | -
aspartate carbamoyltransferase | L-aspartate + Carbamoyl phosphate => N-Carbamoyl-L-aspartate + proton + hydrogenphosphate | cytosol | 2.1.3.2 | 476213.4.4627_5.peg | -
Dihydroorotase | (S)-dihydroorotate + Water <=> N-Carbamoyl-L-aspartate + proton | cytosol | 3.5.2.3 | 476213.4.2659_6.peg | -
CTP Synthase (Glutamine) | ATP + L-glutamine + Water + UTP => ADP + CTP + L-glutamate + 2 proton + hydrogenphosphate | cytosol | 6.3.4.2 | 476213.4.3068_19.peg | -
dihydoorotic acid dehydrogenase (quinone8) | (S)-dihydroorotate + Ubiquinone-8 => Orotate + Ubiquinol-8 | cytosol | 1.3.5.2 | 476213.4.2763_12.peg | -
Orotidine-5-phosphate pyrophosphate phosphoribosyltransferase | Orotate + 5-Phospho-alpha-D-ribose 1-diphosphate => Orotidine 5-phosphate + Diphosphate | cytosol | 2.4.2.10 | 476213.4.3874_13.peg | -
Orotidine-5-Phosphate Decarboxylase | proton + Orotidine 5-phosphate => Carbon dioxide + UMP | cytosol | 4.1.1.23 | 476213.4.2074_14.peg | -
dihydroorotic acid (menaquinone-8) | (S)-dihydroorotate + Menaquinone 8 => Menaquinol 8 + Orotate | cytosol | 1.3.5.2 | 476213.4.2763_12.peg | -
Uridine Kinase (ATP:Uridine) | ATP + Uridine => ADP + proton + UMP | cytosol | 2.7.1.213, 2.7.1.48 | SPC_RS07990 or WP_000132082.1 or (WP_000806780.1 or SPC_RS15105) | -
cytidine kinase (dCTP:Cytidine) | Cytidine + dCTP => CMP + dCDP + proton | cytosol | 2.7.1.48 | SPC_RS07990 or (SPC_RS15105 or WP_000806780.1) | -
cytidine kinase (dUTP:Cytidine) | Cytidine + dUTP => CMP + dUDP + proton | cytosol | 2.7.1.48 | SPC_RS07990 or (SPC_RS15105 or WP_000806780.1) | -
cytidine kinase (dATP:Cytidine) | Cytidine + dATP => CMP + dADP + proton | cytosol | 2.7.1.48 | SPC_RS07990 or (WP_000806780.1 or SPC_RS15105) | -
cytidine kinase (dGTP:Cytidine) | Cytidine + dGTP => CMP + dGDP + proton | cytosol | 2.7.1.48 | SPC_RS07990 or (SPC_RS15105 or WP_000806780.1) | -
cytidine kinase (dTTP:Cytidine) | Cytidine + dTTP => CMP + dTDP + proton | cytosol | 2.7.1.48 | SPC_RS07990 or (SPC_RS15105 or WP_000806780.1) | -
uridine kinase (GTP:Uridine) | GTP + Uridine => GDP + proton + UMP | cytosol | 2.7.1.48 | SPC_RS07990 or WP_000132082.1 or (SPC_RS15105 or WP_000806780.1) | -
uridine kinase (ITP:Uridine) | ITP(3-) + Uridine => proton + IDP(3-) + UMP | cytosol | 2.7.1.48 | SPC_RS07990 or WP_000132082.1 or (WP_000806780.1 or SPC_RS15105) | -
uridine kinase (UTP:Uridine) | Uridine + UTP => proton + UDP + UMP | cytosol | 2.7.1.48 | SPC_RS07990 or (SPC_RS15105 or WP_000806780.1) | -
uridine kinase (dCTP:Uridine) | dCTP + Uridine => dCDP + proton + UMP | cytosol | 2.7.1.48 | SPC_RS07990 or (SPC_RS15105 or WP_000806780.1) | -
uridine kinase (dUTP:Uridine) | dUTP + Uridine => dUDP + proton + UMP | cytosol | 2.7.1.48 | SPC_RS07990 or (SPC_RS15105 or WP_000806780.1) | -
uridine kinase (dATP:Uridine) | dATP + Uridine => dADP + proton + UMP | cytosol | 2.7.1.48 | SPC_RS07990 or (WP_000806780.1 or SPC_RS15105) | -
uridine kinase (dGTP:Uridine) | dGTP + Uridine => dGDP + proton + UMP | cytosol | 2.7.1.48 | SPC_RS07990 or (WP_000806780.1 or SPC_RS15105) | -
uridine kinase (dTTP:Uridine) | dTTP + Uridine => dTDP + proton + UMP | cytosol | 2.7.1.48 | SPC_RS07990 or (SPC_RS15105 or WP_000806780.1) | -
yUMP synthetase | alpha-D-Ribose 5-phosphate + uracil <=> Water + Pseudouridine 5-phosphate | cytosol | 4.2.1.70 | (SPC_RS16655 and SPC_RS06715) or ((SPC_RS13850 or WP_000079130.1) and SPC_RS00475 and SPC_RS10015 and SPC_RS12495 and (SPC_RS12760 or WP_000846314.1) and SPC_RS07410) | -